One subsystem of Lactobacillus gasseri strain 505 (Tjmoutinho/Lactobacillus), a genome-scale metabolic model of Lactobacillus gasseri: 12 reactions and 13 genes.
The model file names no subsystems; reactions are grouped by the subsystem or pathway that their identifiers have in BiGG, VMH, KEGG or MetaCyc, so a group may be only a fragment of its pathway.

- ATP + D-Ribose ⇌ ADP + H+ + ribose-5-phosphate in the cytosol. ATP:D-ribose 5-phosphotransferase (EC 2.7.1.15), encoded by 1596__SBML_DOT&SBML_DOT__peg_._471.
- ATP + ribose-5-phosphate ⇌ AMP + H+ + PRPP in the cytosol. ATP:D-ribose-5-phosphate diphosphotransferase (EC 2.7.6.1), encoded by 1596__SBML_DOT&SBML_DOT__peg_._1193 or 1596__SBML_DOT&SBML_DOT__peg_._676.
- Ribose 1-phosphate ⇌ ribose-5-phosphate in the cytosol. D-Ribose 1,5-phosphomutase (EC 5.4.2.2, 5.4.2.7), encoded by 1596__SBML_DOT&SBML_DOT__peg_._1188.
- ATP + 2-keto-3-deoxygluconate ⇌ ADP + H+ + 2-Keto-3-deoxy-6-phosphogluconate in the cytosol. ATP:2-dehydro-3-deoxy-D-gluconate 6-phosphotransferase (EC 2.7.1.178, 2.7.1.45), encoded by 1596__SBML_DOT&SBML_DOT__peg_._1165.
- ATP + Glycerate ⇌ ADP + H+ + 2-Phospho-D-glycerate in the cytosol. ATP:(R)-glycerate 2-phosphotransferase (EC 2.7.1.-, 2.7.1.165, 2.7.1.31), encoded by 1596__SBML_DOT&SBML_DOT__peg_._125.
- ADP + H+ + deoxyribose-5-phosphate ⇌ ATP + Thyminose in the cytosol. Deoxyribokinase (EC 2.7.1.15), encoded by 1596__SBML_DOT&SBML_DOT__peg_._471.
- ATP + GLCN ⇌ ADP + H+ + 6-Phospho-D-gluconate in the cytosol. ATP:D-Gluconate 6-phosphotransferase (EC 2.7.1.12), encoded by 1596__SBML_DOT&SBML_DOT__peg_._1821 or 1596__SBML_DOT&SBML_DOT__peg_._1821.
- NADP + 6-Phospho-D-gluconate → NADPH + CO2 + D-Ribulose5-phosphate in the cytosol. 6-Phospho-D-gluconate:NADP+ 2-oxidoreductase (decarboxylating) (EC 1.1.1.351, 1.1.1.44), encoded by 1596__SBML_DOT&SBML_DOT__peg_._334.
- D-Ribulose5-phosphate ⇌ D-Xylulose5-phosphate in the cytosol. D-Ribulose-5-phosphate 3-epimerase (EC 5.1.3.1), encoded by 1596__SBML_DOT&SBML_DOT__peg_._153 or 1596__SBML_DOT&SBML_DOT__peg_._1506.
- Phosphate + D-Xylulose5-phosphate → H2O + Glyceraldehyde3-phosphate + Acetylphosphate in the cytosol. D-Xylulose 5-phosphate D-glyceraldehyde-3-phosphate-lyase (adding phosphate; acetyl-phosphate-forming) (EC 4.1.2.22, 4.1.2.9), encoded by 1596__SBML_DOT&SBML_DOT__peg_._477.
- NADP + beta-D-Glucose 6-phosphate ⇌ NADPH + H+ + 6-phospho-D-glucono-1-5-lactone in the cytosol. beta-D-Glucose-6-phosphate:NADP+ 1-oxoreductase (EC 1.1.1.49), encoded by 1596__SBML_DOT&SBML_DOT__peg_._833.
- H2O + 6-phospho-D-glucono-1-5-lactone → H+ + 6-Phospho-D-gluconate in the cytosol. 6-Phospho-D-glucono-1,5-lactone lactonohydrolase (EC 3.1.1.31), encoded by 1596__SBML_DOT&SBML_DOT__peg_._365.

Genes: 1596__SBML_DOT&SBML_DOT__peg_._471, 1596__SBML_DOT&SBML_DOT__peg_._1165, 1596__SBML_DOT&SBML_DOT__peg_._153, 1596__SBML_DOT&SBML_DOT__peg_._1506, 1596__SBML_DOT&SBML_DOT__peg_._125, 1596__SBML_DOT&SBML_DOT__peg_._365, 1596__SBML_DOT&SBML_DOT__peg_._1193, 1596__SBML_DOT&SBML_DOT__peg_._676, 1596__SBML_DOT&SBML_DOT__peg_._334, 1596__SBML_DOT&SBML_DOT__peg_._477, 1596__SBML_DOT&SBML_DOT__peg_._1821, 1596__SBML_DOT&SBML_DOT__peg_._833, 1596__SBML_DOT&SBML_DOT__peg_._1188

Subsystem: Pentose phosphate pathway